Pathway: Biosynthesis of secondary metabolites - Sphingomonas glaciei (part 2 of 3)
KEGG pathway sglc01110
Organism: Sphingomonas glaciei (Prokaryotes > Bacteria > Alphaproteobacteria > Sphingomonas)
The steps and any description are KEGG's general ones. This genome's genes are matched to them by orthology.

[Heme biosynthesis, plants and bacteria, glutamate => heme (module M00121, partly present)]
(5) Porphobilinogen <=> Hydroxymethylbilane. 4 Porphobilinogen + H2O <=> Hydroxymethylbilane + 4 Ammonia (R00084, EC 2.5.1.61). Catalysed by hydroxymethylbilane synthase: hemC (M1K48_09890).
(6) Hydroxymethylbilane <=> Uroporphyrinogen III. Reaction R03165. No gene is listed for this step.
(7) Uroporphyrinogen III <=> Coproporphyrinogen III. Uroporphyrinogen III <=> Coproporphyrinogen III + 4 CO2 (R03197, EC 4.1.1.37). Catalysed by uroporphyrinogen decarboxylase: hemE (M1K48_10120).
(8) Coproporphyrinogen III <=> Protoporphyrinogen IX. Coproporphyrinogen III + Oxygen <=> Protoporphyrinogen IX + 2 CO2 + 2 H2O (R03220, EC 1.3.3.3). Catalysed by coproporphyrinogen III oxidase: hemF (M1K48_06495).
(9) Protoporphyrinogen IX => Protoporphyrin. Protoporphyrinogen IX + 3 Acceptor <=> Protoporphyrin + 3 Reduced acceptor (R12605, EC 1.3.99.-). Catalysed by protoporphyrinogen IX oxidase: M1K48_10125.
(10) Protoporphyrin <=> Heme. Protoporphyrin + Fe2+ <=> Heme + 2 H+ (R00310, EC 4.98.1.1). Catalysed by protoporphyrin/coproporphyrin ferrochelatase: hemH (M1K48_11080).

[Ornithine-ammonia cycle (module M00978, partly present)]
(1) Ammonia <=> L-Glutamine. ATP + L-Glutamate + Ammonia <=> ADP + Orthophosphate + L-Glutamine (R00253, EC 6.3.1.2). Catalysed by glutamine synthetase: glnA (M1K48_02230).
(2) L-Glutamine <=> Carbamoyl phosphate. 2 ATP + L-Glutamine + HCO3- + H2O <=> 2 ADP + Orthophosphate + L-Glutamate + Carbamoyl phosphate (R00575, EC 6.3.5.5). Catalysed by carbamoyl-phosphate synthase large subunit: carB (M1K48_04185); carbamoyl-phosphate synthase small subunit: carA (M1K48_04195).
(3) Carbamoyl phosphate <=> L-Citrulline. Carbamoyl phosphate + L-Ornithine <=> Orthophosphate + L-Citrulline (R01398, EC 2.1.3.3). Catalysed by ornithine carbamoyltransferase: M1K48_01980.
(4) L-Citrulline <=> N-(L-Arginino)succinate. ATP + L-Citrulline + L-Aspartate <=> AMP + Diphosphate + N-(L-Arginino)succinate (R01954, EC 6.3.4.5). Catalysed by argininosuccinate synthase: M1K48_01975.
(5) N-(L-Arginino)succinate <=> L-Arginine. N-(L-Arginino)succinate <=> Fumarate + L-Arginine (R01086, EC 4.3.2.1). Catalysed by argininosuccinate lyase: argH (M1K48_01970).
(6) L-Arginine <=> CO2 + Ammonia. Reaction R13308. No gene is listed for this step.

[Pantothenate biosynthesis, valine/L-aspartate => pantothenate (module M00119, partly present)]
(1) L-Valine <=> 3-Methyl-2-oxobutanoic acid. Reaction R01214 (M1K48_03490), as in step 5 of module M00019.
(2) 3-Methyl-2-oxobutanoic acid <=> 2-Dehydropantoate. 5,10-Methylenetetrahydrofolate + 3-Methyl-2-oxobutanoic acid + H2O <=> Tetrahydrofolate + 2-Dehydropantoate (R01226, EC 2.1.2.11). Catalysed by 3-methyl-2-oxobutanoate hydroxymethyltransferase: panB (M1K48_07430).
(3) 2-Dehydropantoate <=> (R)-Pantoate. (R)-Pantoate + NADP+ <=> 2-Dehydropantoate + NADPH + H+ (R02472, EC 1.1.1.169). Catalysed by 2-dehydropantoate 2-reductase: M1K48_08915.
(4) New starting compound: L-Aspartate <=> beta-Alanine. Reaction R00489. No gene is listed for this step.
(5) (R)-Pantoate + beta-Alanine <=> Pantothenate. ATP + (R)-Pantoate + beta-Alanine <=> AMP + Diphosphate + Pantothenate (R02473, EC 6.3.2.1). Catalysed by pantoate--beta-alanine ligase: panC (M1K48_08575).

[Threonine biosynthesis, aspartate => homoserine => threonine (module M00018, partly present)]
(1) L-Aspartate <=> 4-Phospho-L-aspartate. Reaction R00480 (M1K48_11990), as in step 1 of module M00527.
(2) 4-Phospho-L-aspartate <=> L-Aspartate 4-semialdehyde. Reaction R02291 (M1K48_03585), as in step 2 of module M00527.
(3) L-Aspartate 4-semialdehyde <=> L-Homoserine. Reaction R01773 or R01775. No gene is listed for this step.
(4) L-Homoserine <=> O-Phospho-L-homoserine. ATP + L-Homoserine <=> ADP + O-Phospho-L-homoserine (R01771, EC 2.7.1.39). Catalysed by homoserine kinase: M1K48_01530.
(5) O-Phospho-L-homoserine <=> L-Threonine. O-Phospho-L-homoserine + H2O <=> L-Threonine + Orthophosphate (R01466, EC 4.2.3.1). Catalysed by threonine synthase: thrC (M1K48_01525), M1K48_05715.

[Phenylalanine biosynthesis, chorismate => phenylpyruvate => phenylalanine (module M00024, partly present)]
(1) Chorismate <=> Prephenate. Reaction R01715. No gene is listed for this step.
(2) Prephenate <=> Phenylpyruvate. Prephenate <=> Phenylpyruvate + H2O + CO2 (R01373, EC 4.2.1.51). Catalysed by prephenate dehydratase: M1K48_01560.
(3) Phenylpyruvate <=> L-Phenylalanine. L-Phenylalanine + 2-Oxoglutarate <=> Phenylpyruvate + L-Glutamate (R00694, EC 2.6.1.57). Catalysed by aromatic-amino-acid transaminase: M1K48_01770.

[C10-C20 isoprenoid biosynthesis, bacteria (module M00364, partly present)]
(1) Dimethylallyl diphosphate + Isopentenyl diphosphate <=> Geranyl diphosphate. Dimethylallyl diphosphate + Isopentenyl diphosphate <=> Diphosphate + Geranyl diphosphate (R01658, EC 2.5.1.1). Catalysed by farnesyl diphosphate synthase: M1K48_03990.
(2) Geranyl diphosphate + Isopentenyl diphosphate <=> trans,trans-Farnesyl diphosphate. Geranyl diphosphate + Isopentenyl diphosphate <=> Diphosphate + trans,trans-Farnesyl diphosphate (R02003, EC 2.5.1.10). Catalysed by farnesyl diphosphate synthase: M1K48_03990.
(3) trans,trans-Farnesyl diphosphate + Isopentenyl diphosphate <=> Geranylgeranyl diphosphate. Reaction R02061. No gene is listed for this step.

[Further reactions]
3-Oxo-OPC8-CoA <=> OPC6-CoA. OPC6-CoA + Acetyl-CoA <=> CoA + 3-Oxo-OPC8-CoA (R07891, EC 2.3.1.16). Catalysed by acetyl-CoA acyltransferase: M1K48_02160, M1K48_05185.
3-Oxo-OPC6-CoA <=> OPC4-CoA. OPC4-CoA + Acetyl-CoA <=> CoA + 3-Oxo-OPC6-CoA (R07895, EC 2.3.1.16). Catalysed by acetyl-CoA acyltransferase: M1K48_02160, M1K48_05185.
3-Oxo-OPC4-CoA <=> (+)-7-Isojasmonic acid CoA. (+)-7-Isojasmonic acid CoA + Acetyl-CoA <=> CoA + 3-Oxo-OPC4-CoA (R07899, EC 2.3.1.16). Catalysed by acetyl-CoA acyltransferase: M1K48_02160, M1K48_05185.
Acetyl-CoA <=> Acetoacetyl-CoA. 2 Acetyl-CoA <=> CoA + Acetoacetyl-CoA (R00238, EC 2.3.1.16, 2.3.1.9). Catalysed by acetyl-CoA C-acetyltransferase: M1K48_02160, M1K48_05185, M1K48_06185.
1,4-Dihydroxy-2-naphthoyl-CoA <=> 1,4-Dihydroxy-2-naphthoate. 1,4-Dihydroxy-2-naphthoyl-CoA + H2O <=> 1,4-Dihydroxy-2-naphthoate + CoA (R07262, EC 3.1.2.28). Catalysed by 1,4-dihydroxy-2-naphthoyl-CoA hydrolase: M1K48_08840.
2-Phosphoglycolate <=> Glycolate. 2-Phosphoglycolate + H2O <=> Glycolate + Orthophosphate (R01334, EC 3.1.3.18). Catalysed by phosphoglycolate phosphatase: M1K48_12265.
Glycine <=> L-Serine. 5,10-Methylenetetrahydrofolate + Glycine + H2O <=> Tetrahydrofolate + L-Serine (R00945, EC 2.1.2.1). Catalysed by glycine hydroxymethyltransferase: M1K48_14210.
Glycine <=> Ammonia. Glycine + Tetrahydrofolate + NAD+ <=> 5,10-Methylenetetrahydrofolate + Ammonia + CO2 + NADH + H+ (R01221, EC 1.4.1.27). Catalysed by glycine cleavage system P protein (glycine dehydrogenase) subunit 1: gcvPA (M1K48_14085); glycine cleavage system P protein (glycine dehydrogenase) subunit 2: gcvPB (M1K48_14090); dihydrolipoyl dehydrogenase: lpdA (M1K48_12915), lpdA (M1K48_13435); glycine cleavage system T protein (aminomethyltransferase): gcvT (M1K48_14070); glycine cleavage system H protein: gcvH (M1K48_14075).
Demethylmenaquinol <=> Menaquinol. Demethylmenaquinol + S-Adenosyl-L-methionine <=> Menaquinol + S-Adenosyl-L-homocysteine (R09736, EC 2.1.1.163). Catalysed by demethylmenaquinone methyltransferase / 2-methoxy-6-polyprenyl-1,4-benzoquinol methylase: M1K48_14290.
3,4-Dihydroxy-L-phenylalanine <=> 4,5-seco-Dopa. 3,4-Dihydroxy-L-phenylalanine + Oxygen <=> 4,5-seco-Dopa (R08836, EC 1.13.11.-). Catalysed by 4,5-DOPA dioxygenase extradiol: ygiD (M1K48_06890).
D-Fructose 6-phosphate <=> D-Mannose 6-phosphate. D-Mannose 6-phosphate <=> D-Fructose 6-phosphate (R00772, EC 5.3.1.8). Catalysed by mannose-1-phosphate guanylyltransferase / mannose-6-phosphate isomerase: M1K48_08250.
D-Mannose 6-phosphate <=> D-Mannose 1-phosphate (R01818, EC 5.4.2.8). Catalysed by phosphomannomutase: M1K48_08585.
D-Mannose 1-phosphate <=> GDP-mannose. GTP + D-Mannose 1-phosphate <=> Diphosphate + GDP-mannose (R00885, EC 2.7.7.13). Catalysed by mannose-1-phosphate guanylyltransferase / mannose-6-phosphate isomerase: M1K48_08250.
Glycine <=> 5-Aminolevulinate. Succinyl-CoA + Glycine <=> 5-Aminolevulinate + CoA + CO2 (R00830, EC 2.3.1.37). Catalysed by 5-aminolevulinate synthase: hemA (M1K48_13760), hemA (M1K48_14225).
Anthraniloyl-CoA <=> 2-Methylquinolin-4-ol. Anthraniloyl-CoA + 2 Malonyl-CoA <=> 2-Methylquinolin-4-ol + 3 CO2 + 3 CoA (R12049, EC 2.3.1.-). Catalysed by acyl carrier protein: M1K48_05860.
Indoleglycerol phosphate <=> Indole. Indoleglycerol phosphate <=> Indole + D-Glyceraldehyde 3-phosphate (R02340, EC 4.2.1.20). Catalysed by tryptophan synthase alpha chain: trpA; tryptophan synthase beta chain: trpB.
L-Methionine <=> S-Adenosyl-L-methionine. Orthophosphate + Diphosphate + S-Adenosyl-L-methionine <=> ATP + L-Methionine + H2O (R00177, EC 2.5.1.6). Catalysed by S-adenosylmethionine synthetase: metK (M1K48_00680).
L-Tryptophan <=> 7-Chloro-L-tryptophan. L-Tryptophan + FADH2 + Cl- + Oxygen + H+ <=> 7-Chloro-L-tryptophan + FAD + 2 H2O (R09570, EC 1.14.19.9). Catalysed by tryptophan 7-halogenase: M1K48_06720.
gamma-Carotene <=> 1'-Hydroxy-gamma-carotene. gamma-Carotene + H2O <=> 1'-Hydroxy-gamma-carotene (R07516, EC 4.2.1.131). Catalysed by carotenoid 1,2-hydratase: M1K48_13825.
1'-Hydroxy-1',2'-dihydro-beta,psi-caroten-4'-one <=> Thiothece-474. 1'-Hydroxy-1',2'-dihydro-beta,psi-caroten-4'-one + S-Adenosyl-L-methionine <=> Thiothece-474 + S-Adenosyl-L-homocysteine (R12753, EC 2.1.1.210). Catalysed by demethylspheroidene O-methyltransferase: M1K48_13815.
Prephenate <=> L-Arogenate. Oxaloacetate + L-Arogenate <=> L-Aspartate + Prephenate (R01731, EC 2.6.1.57). Catalysed by aromatic-amino-acid transaminase: M1K48_01770.
L-Arogenate <=> L-Phenylalanine. L-Arogenate <=> L-Phenylalanine + H2O + CO2 (R00691, EC 4.2.1.51). Catalysed by prephenate dehydratase: M1K48_01560.
L-Glutamate + L-Cysteine => gamma-L-Glutamyl-L-cysteine. ATP + L-Glutamate + L-Cysteine <=> ADP + Orthophosphate + gamma-L-Glutamyl-L-cysteine (R00894, EC 6.3.2.2). Catalysed by glutamate---cysteine ligase: M1K48_11895.
L-Histidine => Hercynine. L-Histidine + 3 S-Adenosyl-L-methionine + H+ <=> Hercynine + 3 S-Adenosyl-L-homocysteine (R01169, EC 2.1.1.44). Catalysed by L-histidine Nalpha-methyltransferase: egtD (M1K48_11415).
trans,trans-Farnesyl diphosphate <=> di-trans,poly-cis-Undecaprenyl diphosphate. trans,trans-Farnesyl diphosphate + 8 Isopentenyl diphosphate <=> di-trans,poly-cis-Undecaprenyl diphosphate + 8 Diphosphate (R06447, EC 2.5.1.31). Catalysed by undecaprenyl diphosphate synthase: uppS (M1K48_02855).
trans,trans-Farnesyl diphosphate <=> all-trans-Octaprenyl diphosphate. trans,trans-Farnesyl diphosphate + 5 Isopentenyl diphosphate <=> all-trans-Octaprenyl diphosphate + 5 Diphosphate (R09248, EC 2.5.1.90). Catalysed by octaprenyl-diphosphate synthase: M1K48_00445.
Acyl-carrier protein + Malonyl-CoA <=> Malonyl-[acyl-carrier protein]. Malonyl-CoA + Acyl-carrier protein <=> CoA + Malonyl-[acyl-carrier protein] (R01626, EC 2.3.1.39). Catalysed by [acyl-carrier-protein] S-malonyltransferase: fabD (M1K48_03845).
Acetyl-CoA <=> Malonyl-CoA. ATP + Acetyl-CoA + HCO3- <=> ADP + Orthophosphate + Malonyl-CoA (R00742, EC 6.4.1.2). Catalysed by acetyl-CoA carboxylase, biotin carboxylase subunit: accC (M1K48_13330); acetyl-CoA carboxylase carboxyl transferase subunit alpha: M1K48_01120; acetyl-CoA carboxylase carboxyl transferase subunit beta: accD (M1K48_06405); acetyl-CoA carboxylase biotin carboxyl carrier protein: accB (M1K48_13335).
Acetate <=> Acetyl-CoA. ATP + Acetate + CoA <=> AMP + Diphosphate + Acetyl-CoA (R00235, EC 6.2.1.1). Catalysed by acetyl-CoA synthetase: acs (M1K48_05810).
Propanoyl-CoA + Acetyl-CoA <=> 2-Methylacetoacetyl-CoA. Propanoyl-CoA + Acetyl-CoA <=> CoA + 2-Methylacetoacetyl-CoA (R00927, EC 2.3.1.16). Catalysed by acetyl-CoA acyltransferase: M1K48_02160, M1K48_05185.
Malonyl-CoA <=> Dodecanoyl-[acyl-carrier protein]. Malonyl-CoA + Acetyl-CoA <=> Dodecanoyl-[acyl-carrier protein] (R11671). Catalysed by 3-oxoacyl-[acyl-carrier protein] reductase: fabG (M1K48_03840); enoyl-[acyl-carrier protein] reductase I: fabI (M1K48_12355); [acyl-carrier-protein] S-malonyltransferase: fabD.
Oxaloacetate <=> Phosphoenolpyruvate. ATP + Oxaloacetate <=> ADP + Phosphoenolpyruvate + CO2 (R00341, EC 4.1.1.49). Catalysed by phosphoenolpyruvate carboxykinase (ATP): M1K48_04950.
Pyruvate <=> Phosphoenolpyruvate. ATP + Pyruvate <=> ADP + Phosphoenolpyruvate (R00200, EC 2.7.1.40). Catalysed by pyruvate kinase: pyk (M1K48_08485).
Pyruvate <=> Acetyl-CoA. Pyruvate + CoA + NAD+ <=> Acetyl-CoA + CO2 + NADH + H+ (R00209, EC 1.2.1.104). Catalysed by pyruvate dehydrogenase E1 component subunit alpha: pdhA (M1K48_04135); pyruvate dehydrogenase E1 component subunit beta: M1K48_04130; pyruvate dehydrogenase E1 component: M1K48_05790; dihydrolipoyl dehydrogenase: lpdA; pyruvate dehydrogenase E2 component (dihydrolipoyllysine-residue acetyltransferase): M1K48_13425.
Pyruvate <=> Acetyl-CoA. 2 Reduced ferredoxin + Acetyl-CoA + CO2 + 2 H+ <=> 2 Oxidized ferredoxin + Pyruvate + CoA (R01196, EC 1.2.7.11). Catalysed by 2-oxoglutarate/2-oxoacid ferredoxin oxidoreductase subunit alpha: M1K48_05030; 2-oxoglutarate/2-oxoacid ferredoxin oxidoreductase subunit beta: M1K48_05025.
Feruloyl-CoA <=> 4-Hydroxy-3-methoxyphenyl-beta-hydroxypropanoyl-CoA. Feruloyl-CoA + H2O <=> 4-Hydroxy-3-methoxyphenyl-beta-hydroxypropanoyl-CoA (R05772, EC 4.1.2.61). Catalysed by feruloyl-CoA hydratase/lyase: M1K48_07780.
4-Hydroxy-3-methoxyphenyl-beta-hydroxypropanoyl-CoA <=> 4-Hydroxy-3-methoxy-benzaldehyde. 4-Hydroxy-3-methoxyphenyl-beta-hydroxypropanoyl-CoA <=> 4-Hydroxy-3-methoxy-benzaldehyde + Acetyl-CoA (R05773, EC 4.1.2.61). Catalysed by feruloyl-CoA hydratase/lyase: M1K48_07780.
Sinapyl alcohol <=> Syringyl lignin (R03919, EC 1.11.1.21). Catalysed by catalase-peroxidase: katG (M1K48_07285).
L-Tyrosine <=> 3-(4-Hydroxyphenyl)pyruvate. L-Tyrosine + 2-Oxoglutarate <=> 3-(4-Hydroxyphenyl)pyruvate + L-Glutamate (R00734, EC 2.6.1.57). Catalysed by aromatic-amino-acid transaminase: M1K48_01770.
Coniferyl alcohol <=> Guaiacyl lignin (R02596, EC 1.11.1.21). Catalysed by catalase-peroxidase: katG.
4-Coumaryl alcohol <=> p-Hydroxyphenyl lignin (R04007, EC 1.11.1.21). Catalysed by catalase-peroxidase: katG.
Geranylgeranyl diphosphate <=> Phytyl diphosphate. Geranylgeranyl diphosphate + 3 H+ + 3 NADPH <=> Phytyl diphosphate + 3 NADP+ (R02063, EC 1.3.1.83). Catalysed by geranylgeranyl diphosphate/geranylgeranyl-bacteriochlorophyllide a reductase: M1K48_13670.
all-trans-Neurosporene <=> Chloroxanthin. all-trans-Neurosporene + H2O <=> Chloroxanthin (R07532, EC 4.2.1.131). Catalysed by carotenoid 1,2-hydratase: M1K48_13825.
Chloroxanthin <=> 3,4-Dihydrospheroidene. Chloroxanthin + S-Adenosyl-L-methionine <=> 3,4-Dihydrospheroidene + S-Adenosyl-L-homocysteine (R07533, EC 2.1.1.210). Catalysed by demethylspheroidene O-methyltransferase: M1K48_13815.
Chloroxanthin <=> Demethylspheroidene (R07534, EC 1.3.99.27). Catalysed by 1-hydroxycarotenoid 3,4-desaturase: crtI.
Demethylspheroidene <=> Spheroidene. Demethylspheroidene + S-Adenosyl-L-methionine <=> Spheroidene + S-Adenosyl-L-homocysteine (R07535, EC 2.1.1.210). Catalysed by demethylspheroidene O-methyltransferase: M1K48_13815.
Spheroidene <=> Hydroxyspheroidene. Spheroidene + H2O <=> Hydroxyspheroidene (R07536, EC 4.2.1.131). Catalysed by carotenoid 1,2-hydratase: M1K48_13825.
Spheroidenone <=> Hydroxyspheroidenone. Spheroidenone + H2O <=> Hydroxyspheroidenone (R07539, EC 4.2.1.131). Catalysed by carotenoid 1,2-hydratase: M1K48_13825.
Dimethylallyl diphosphate <=> tRNA containing 6-isopentenyladenosine. Dimethylallyl diphosphate + tRNA adenine <=> Diphosphate + tRNA containing 6-isopentenyladenosine (R01122, EC 2.5.1.75). Catalysed by tRNA dimethylallyltransferase: miaA (M1K48_04305).
Dimethylallyl diphosphate <=> 1-Hydroxy-2-methyl-2-butenyl 4-diphosphate. Dimethylallyl diphosphate + 2 Oxidized ferredoxin + H2O <=> 1-Hydroxy-2-methyl-2-butenyl 4-diphosphate + 2 Reduced ferredoxin + 2 H+ (R08210, EC 1.17.7.4). Catalysed by 4-hydroxy-3-methylbut-2-en-1-yl diphosphate reductase: ispH.
L-Valine <=> 3-Methyl-2-oxobutanoic acid. L-Valine + H2O + NAD+ <=> 3-Methyl-2-oxobutanoic acid + Ammonia + NADH + H+ (R01434, EC 1.4.1.9). Catalysed by leucine dehydrogenase: M1K48_02760.
L-Isoleucine <=> (S)-3-Methyl-2-oxopentanoic acid. L-Isoleucine + NAD+ + H2O <=> (S)-3-Methyl-2-oxopentanoic acid + Ammonia + NADH + H+ (R02196, EC 1.4.1.9). Catalysed by leucine dehydrogenase: M1K48_02760.
2-Oxoglutarate <=> Succinyl-CoA. 2 Reduced ferredoxin + Succinyl-CoA + CO2 + 2 H+ <=> 2 Oxidized ferredoxin + 2-Oxoglutarate + CoA (R01197, EC 1.2.7.11, 1.2.7.3). Catalysed by 2-oxoglutarate/2-oxoacid ferredoxin oxidoreductase subunit alpha: M1K48_05030; 2-oxoglutarate/2-oxoacid ferredoxin oxidoreductase subunit beta: M1K48_05025.
2-Oxoglutarate <=> Succinyl-CoA. 2-Oxoglutarate + CoA + NAD+ <=> Succinyl-CoA + CO2 + NADH + H+ (R08549, EC 1.2.1.105). Catalysed by 2-oxoglutarate dehydrogenase E1 component: M1K48_12905; dihydrolipoyl dehydrogenase: lpdA; 2-oxoglutarate dehydrogenase E2 component (dihydrolipoamide succinyltransferase): M1K48_01780, odhB (M1K48_12910).
L-Glutamate <=> 2-Oxoglutarate. 2 L-Glutamate + NADP+ <=> L-Glutamine + 2-Oxoglutarate + NADPH + H+ (R00114, EC 1.4.1.13). Catalysed by glutamate synthase (NADPH) large chain: gltB (M1K48_01475); glutamate synthase (NADPH) small chain: M1K48_01480.
L-Glutamate <=> L-Glutamyl 5-phosphate. ATP + L-Glutamate <=> ADP + L-Glutamyl 5-phosphate (R00239, EC 2.7.2.11). Catalysed by glutamate 5-kinase: proB (M1K48_03190).
L-Glutamate <=> N-Acetyl-L-glutamate. Acetyl-CoA + L-Glutamate <=> CoA + N-Acetyl-L-glutamate (R00259, EC 2.3.1.1). Catalysed by glutamate N-acetyltransferase / amino-acid N-acetyltransferase: argJ (M1K48_01990).
N-Acetyl-L-glutamate <=> N-Acetyl-L-glutamate 5-phosphate. ATP + N-Acetyl-L-glutamate <=> ADP + N-Acetyl-L-glutamate 5-phosphate (R02649, EC 2.7.2.8). Catalysed by acetylglutamate kinase: argB (M1K48_01985).
Uroporphyrinogen I <=> Coproporphyrinogen I. Uroporphyrinogen I <=> Coproporphyrinogen I + 4 CO2 (R04972, EC 4.1.1.37). Catalysed by uroporphyrinogen decarboxylase: hemE.
Protoporphyrin <=> Magnesium protoporphyrin. ATP + Protoporphyrin + Magnesium cation + H2O <=> ADP + Orthophosphate + Magnesium protoporphyrin + 2 H+ (R03877, EC 6.6.1.1). Catalysed by magnesium chelatase subunit H: M1K48_13710; magnesium chelatase subunit D: M1K48_13840; magnesium chelatase subunit I: bchI (M1K48_13845).
Magnesium protoporphyrin <=> Magnesium protoporphyrin monomethyl ester. S-Adenosyl-L-methionine + Magnesium protoporphyrin <=> S-Adenosyl-L-homocysteine + Magnesium protoporphyrin monomethyl ester (R04237, EC 2.1.1.11). Catalysed by magnesium-protoporphyrin O-methyltransferase: bchM (M1K48_13720).
Magnesium protoporphyrin monomethyl ester <=> 13(1)-Hydroxy-magnesium-protoporphyrin IX 13-monomethyl ester. Magnesium protoporphyrin monomethyl ester + NADPH + H+ + Oxygen <=> 13(1)-Hydroxy-magnesium-protoporphyrin IX 13-monomethyl ester + NADP+ + H2O (R06265, EC 1.14.13.81). Catalysed by magnesium-protoporphyrin IX monomethyl ester (oxidative) cyclase: acsF (M1K48_13750).
13(1)-Hydroxy-magnesium-protoporphyrin IX 13-monomethyl ester <=> 13(1)-Oxo-magnesium-protoporphyrin IX 13-monomethyl ester. 13(1)-Hydroxy-magnesium-protoporphyrin IX 13-monomethyl ester + NADPH + H+ + Oxygen <=> 13(1)-Oxo-magnesium-protoporphyrin IX 13-monomethyl ester + NADP+ + 2 H2O (R06266, EC 1.14.13.81). Catalysed by magnesium-protoporphyrin IX monomethyl ester (oxidative) cyclase: acsF.
13(1)-Oxo-magnesium-protoporphyrin IX 13-monomethyl ester <=> Divinylprotochlorophyllide. 13(1)-Oxo-magnesium-protoporphyrin IX 13-monomethyl ester + NADPH + H+ + Oxygen <=> Divinylprotochlorophyllide + NADP+ + 2 H2O (R06267, EC 1.14.13.81). Catalysed by magnesium-protoporphyrin IX monomethyl ester (oxidative) cyclase: acsF.
Heme <=> Heme O. Heme + H2O + trans,trans-Farnesyl diphosphate <=> Heme O + Diphosphate (R07411, EC 2.5.1.141). Catalysed by heme o synthase: M1K48_09045.
Heme O <=> Heme A. Heme O + H2O + 2 Acceptor <=> Heme A + 2 Reduced acceptor (R07412, EC 1.17.99.9). Catalysed by heme a synthase: M1K48_03555.
3-Phospho-D-glycerate <=> 3-Phospho-D-glyceroyl phosphate. ATP + 3-Phospho-D-glycerate <=> ADP + 3-Phospho-D-glyceroyl phosphate (R01512, EC 2.7.2.3). Catalysed by phosphoglycerate kinase: M1K48_05525.
3-Phospho-D-glycerate <=> 3-Phosphonooxypyruvate. 3-Phospho-D-glycerate + NAD+ <=> 3-Phosphonooxypyruvate + NADH + H+ (R01513, EC 1.1.1.95). Catalysed by D-3-phosphoglycerate dehydrogenase / 2-oxoglutarate reductase: serA (M1K48_12390).
L-Serine <=> Pyruvate. L-Serine <=> Pyruvate + Ammonia (R00220, EC 4.3.1.19). Catalysed by threonine dehydratase: M1K48_02575, M1K48_07295.
L-Serine <=> O-Phospho-L-serine. O-Phospho-L-serine + H2O <=> L-Serine + Orthophosphate (R00582, EC 3.1.3.3). Catalysed by phosphoserine phosphatase: serB (M1K48_04300).
O-Phospho-L-serine <=> 3-Phosphonooxypyruvate. O-Phospho-L-serine + 2-Oxoglutarate <=> 3-Phosphonooxypyruvate + L-Glutamate (R04173, EC 2.6.1.52). Catalysed by phosphoserine aminotransferase: M1K48_12395.
L-Homocysteine <=> L-Methionine. 5-Methyltetrahydrofolate + L-Homocysteine <=> Tetrahydrofolate + L-Methionine (R00946, EC 2.1.1.13). Catalysed by 5-methyltetrahydrofolate--homocysteine methyltransferase: metH (M1K48_07310), M1K48_07315.
2-(2'-Methylthio)ethylmalic acid <=> 3-(2'-Methylthio)ethylmalic acid (R08620, EC 4.2.1.170). Catalysed by 3-isopropylmalate/(R)-2-methylmalate dehydratase large subunit: leuC.
2-Oxo-5-methylthiopentanoic acid <=> Homomethionine. 2-Oxo-5-methylthiopentanoic acid + L-Amino acid <=> Homomethionine + 2-Oxo acid (R08622, EC 2.6.1.-). Catalysed by branched-chain amino acid aminotransferase: M1K48_03490.
L-Homocysteine <=> L-Methionine. 5-Methyltetrahydropteroyltri-L-glutamate + L-Homocysteine <=> Tetrahydropteroyltri-L-glutamate + L-Methionine (R04405, EC 2.1.1.14). Catalysed by 5-methyltetrahydropteroyltriglutamate--homocysteine methyltransferase: M1K48_01255.
2-Phospho-D-glycerate <=> Phosphoenolpyruvate. 2-Phospho-D-glycerate <=> Phosphoenolpyruvate + H2O (R00658, EC 4.2.1.11). Catalysed by enolase 1/2/3: eno (M1K48_04145).
2-Phospho-D-glycerate <=> 3-Phospho-D-glycerate (R01518, EC 5.4.2.11). Catalysed by 2,3-bisphosphoglycerate-dependent phosphoglycerate mutase: gpmA (M1K48_09310).
Ammonia <=> L-Glutamine. L-Glutamine + H2O <=> L-Glutamate + Ammonia (R00256, EC 3.5.1.2, 6.3.5.5). Catalysed by carbamoyl-phosphate synthase large subunit: carB; carbamoyl-phosphate synthase small subunit: carA; phosphoribosylformylglycinamidine synthase subunit PurQ / glutaminase: purQ (M1K48_13890).
L-Proline <=> (S)-1-Pyrroline-5-carboxylate. L-Proline + Quinone <=> (S)-1-Pyrroline-5-carboxylate + Hydroquinone (R01253, EC 1.5.5.2). Catalysed by RHH-type transcriptional regulator, proline utilization regulon repressor / proline dehydrogenase / delta 1-pyrroline-5-carboxylate dehydrogenase: putA (M1K48_02390).
ATP + Glycerol <=> ADP + sn-Glycerol 3-phosphate (R00847, EC 2.7.1.30). Catalysed by glycerol kinase: M1K48_11940.
CDP-diacylglycerol <=> Phosphatidylserine. CDP-diacylglycerol + L-Serine <=> CMP + Phosphatidylserine (R01800, EC 2.7.8.8). Catalysed by CDP-diacylglycerol---serine O-phosphatidyltransferase: M1K48_03030.
Phosphatidylserine <=> Phosphatidylethanolamine. Phosphatidylserine <=> Phosphatidylethanolamine + CO2 (R02055, EC 4.1.1.65). Catalysed by phosphatidylserine decarboxylase: M1K48_03025.
Phosphatidate <=> CDP-diacylglycerol. CTP + Phosphatidate <=> Diphosphate + CDP-diacylglycerol (R01799, EC 2.7.7.41). Catalysed by phosphatidate cytidylyltransferase: M1K48_02860.
ADP <=> ATP. ATP + NDP <=> ADP + Nucleoside triphosphate (R00331, EC 2.7.4.6). Catalysed by nucleoside-diphosphate kinase: ndk (M1K48_04875).
L-Glutamate 5-semialdehyde <=> L-Glutamyl 5-phosphate. L-Glutamate 5-semialdehyde + Orthophosphate + NADP+ <=> L-Glutamyl 5-phosphate + NADPH + H+ (R03313, EC 1.2.1.41). Catalysed by glutamate-5-semialdehyde dehydrogenase: M1K48_03195.
